adipate biosynthesis in an organism or community that the file does not name
Subsystem of GCA_003086385-draft (mjrimon/Sulfolobus-panGEM), a genome-scale metabolic model of an organism or community that the file does not name. It holds 41 reactions and 2 genes.

1. (S)-3-Hydroxybutanoyl-CoA:NAD+ oxidoreductase, EC 1.1.1.35
   NAD + (S)-3-Hydroxybutyryl-CoA <-> H+ + NADH + Acetoacetyl-CoA  (cytosol)
   Genes: PVU68206.1

2. 3-Hydroxypropionyl-CoA hydro-lyase, EC 4.2.1.116
   3-Hydroxypropanoyl-CoA <-> H2O + Acrylyl-CoA  (cytosol)
   Genes: PVU68197.1 and PVU68206.1

3. 3-Hydroxyisopentyl-CoA hydro-lyase, EC 4.2.1.17
   3-Hydroxyisovaleryl-CoA <-> H+ + H2O + Dimethylacryloyl-CoA  (cytosol)
   Genes: PVU68197.1 and PVU68206.1

4. (S)-3-Hydroxydodecanoyl-CoA hydro-lyase, EC 4.2.1.74
   (S)-3-Hydroxydodecanoyl-CoA <-> H2O + (2E)-Dodecenoyl-CoA  (cytosol)
   Genes: PVU68197.1 and PVU68206.1

5. (2S,3S)-3-Hydroxy-2-methylbutanoyl-CoA hydro-liase, EC 4.2.1.17
   2-methyl-3-hydroxy-butyryl-CoA <-> H2O + Tiglyl-CoA  (cytosol)
   Genes: PVU68197.1 and PVU68206.1

6. Enoyl-CoA-hydratase-1, EC 4.2.1.17
   H+ + H2O + Tiglyl-CoA <-> 3-Hydroxy-2-methyl-butyryl-CoA  (cytosol)
   Genes: PVU68197.1 and PVU68206.1

7. (S)-3-Hydroxyisobutyryl-CoA hydro-lyase, EC 4.2.1.17
   H2O + Methacrylyl-CoA <-> (S)-3-Hydroxyisobutyryl-CoA  (cytosol)
   Genes: PVU68197.1 and PVU68206.1

8. (S)-3-Hydroxyhexadecanoyl-CoA:NAD+ oxidoreductase, EC 1.1.1.35
   NAD + (S)-3-Hydroxyhexadecanoyl-CoA <-> H+ + NADH + 3-Oxopalmitoyl-CoA  (cytosol)
   Genes: PVU68206.1

9. (S)-3-Hydroxyhexadecanoyl-CoA hydro-lyase, EC 4.2.1.74
   (S)-3-Hydroxyhexadecanoyl-CoA <-> H2O + (2E)-Hexadecenoyl-CoA  (cytosol)
   Genes: PVU68197.1 and PVU68206.1

10. (S)-3-Hydroxydodecanoyl-CoA:NAD+ oxidoreductase, EC 1.1.1.35
   NAD + (S)-3-Hydroxydodecanoyl-CoA <-> H+ + NADH + 3-Oxododecanoyl-CoA  (cytosol)
   Genes: PVU68206.1

11. (S)-Hydroxydecanoyl-CoA:NAD+ oxidoreductase, EC 1.1.1.35
   NAD + (S)-Hydroxydecanoyl-CoA <-> H+ + NADH + 3-Oxodecanoyl-CoA  (cytosol)
   Genes: PVU68206.1

12. (S)-Hydroxydecanoyl-CoA hydro-lyase, EC 4.2.1.74
   (S)-Hydroxydecanoyl-CoA <-> H2O + (2E)-Decenoyl-CoA  (cytosol)
   Genes: PVU68197.1 and PVU68206.1

13. (S)-Hydroxyoctanoyl-CoA:NAD+ oxidoreductase, EC 1.1.1.35
   NAD + (S)-Hydroxyoctanoyl-CoA <-> H+ + NADH + 3-Oxooctanoyl-CoA  (cytosol)
   Genes: PVU68206.1

14. (S)-Hydroxyoctanoyl-CoA hydro-lyase, EC 4.2.1.74
   (S)-Hydroxyoctanoyl-CoA <-> H2O + (2E)-Octenoyl-CoA  (cytosol)
   Genes: PVU68197.1 and PVU68206.1

15. (S)-Hydroxyhexanoyl-CoA:NAD+ oxidoreductase, EC 1.1.1.35
   NAD + (S)-Hydroxyhexanoyl-CoA <-> H+ + NADH + 3-Oxohexanoyl-CoA  (cytosol)
   Genes: PVU68206.1

16. (S)-Hydroxyhexanoyl-CoA hydro-lyase, EC 4.2.1.74
   (S)-Hydroxyhexanoyl-CoA <-> H2O + (2E)-Hexenoyl-CoA  (cytosol)
   Genes: PVU68197.1 and PVU68206.1

17. 3alpha,7alpha,24-trihydroxy-5beta-cholestanoyl-CoA:NAD+ oxidoreductase, EC 1.1.1.35
   NAD + 3alpha,7alpha,24-Trihydroxy-5beta-cholestanoyl-CoA <-> H+ + NADH + 3alpha,7alpha-Dihydroxy-5beta-24-oxocholestanoyl-CoA  (cytosol)
   Genes: PVU68206.1

18. 3alpha,7alpha,12alpha,24-tetrahydroxy-5beta-cholestanoyl-CoA:NAD+ oxidoreductase, EC 1.1.1.35
   NAD + 3alpha,7alpha,12alpha,24-Tetrahydroxy-5beta-cholestanoyl-CoA <-> H+ + NADH + 3alpha,7alpha,12alpha-Trihydroxy-5beta-24-oxocholestanoyl-CoA  (cytosol)
   Genes: PVU68206.1

19. 3alpha,7alpha,12alpha,24-tetrahydroxy-5beta-cholestanoyl-CoA:NAD+ oxidoreductase, EC 1.1.1.35
   NAD + (24R,25R)-3alpha,7alpha,12alpha,24-Tetrahydroxy-5beta-cholestan-26- oyl-CoA <-> H+ + NADH + 3alpha,7alpha,12alpha-Trihydroxy-5beta-24-oxocholestanoyl-CoA  (cytosol)
   Genes: PVU68206.1

20. (3S)-3-Hydroxyacyl-CoA:NAD+ oxidoreductase, EC 1.1.1.35
   NAD + (Hydroxymethylphenyl)succinyl-CoA <-> H+ + NADH + Benzoylsuccinyl-CoA  (cytosol)
   Genes: PVU68206.1

21. cis-2-Methyl-5-isopropylhexa-2,5-dienoyl-CoA hydro-lyase, EC 4.2.1.17
   H2O + cis-2-Methyl-5-isopropylhexa-2,5-dienoyl-CoA <-> 3-Hydroxy-2,6-dimethyl-5-methylene-heptanoyl-CoA  (cytosol)
   Genes: PVU68197.1 and PVU68206.1

22. trans-2-Methyl-5-isopropylhexa-2,5-dienoyl-CoA hydro-lyase, EC 4.2.1.17
   H2O + trans-2-Methyl-5-isopropylhexa-2,5-dienoyl-CoA <-> 3-Hydroxy-2,6-dimethyl-5-methylene-heptanoyl-CoA  (cytosol)
   Genes: PVU68197.1 and PVU68206.1

23. (S)-3-hydroxyacyl-CoA:NAD+ oxidoreductase, EC 1.1.1.35
   H+ + NADH + 3-Oxoadipyl-CoA -> NAD + (3S)-3-Hydroxyadipyl-CoA  (cytosol)
   Genes: PVU68206.1

24. (3S)-3-hydroxyacyl-CoA hydro-lyase, EC 4.2.1.17
   H2O + 5-Carboxy-2-pentenoyl-CoA <-> H+ + (3S)-3-Hydroxyadipyl-CoA  (cytosol)
   Genes: PVU68197.1 and PVU68206.1

25. (3S)-3-Hydroxyacyl-CoA:NAD+ oxidoreductase, EC 1.1.1.35
   NAD + (S)-3-Hydroxyacyl-CoA <-> H+ + NADH + 3-Oxoacyl-CoA  (cytosol)
   Genes: PVU68206.1

26. (3S)-3-Hydroxyacyl-CoA hydro-lyase, EC 4.2.1.74
   (S)-3-Hydroxyacyl-CoA <-> H2O + trans-2-Enoyl-CoA  (cytosol)
   Genes: PVU68197.1 and PVU68206.1

27. (3R)-3-Hydroxyacyl-CoA hydro-lyase, EC 4.2.1.17
   (R)-3-Hydroxyacyl-CoA <-> H2O + cis-2,3-Dehydroacyl-CoA  (cytosol)
   Genes: PVU68197.1 and PVU68206.1

28. (S)-3-Hydroxytetradecanoyl-CoA:NAD+ oxidoreductase, EC 1.1.1.35
   H+ + NADH + 3-Oxotetradecanoyl-CoA -> NAD + (S)-3-Hydroxytetradecanoyl-CoA  (cytosol)
   Genes: PVU68206.1

29. (S)-3-Hydroxytetradecanoyl-CoA hydro-lyase, EC 4.2.1.74
   (S)-3-Hydroxytetradecanoyl-CoA <-> H2O + (2E)-Tetradecenoyl-CoA  (cytosol)
   Genes: PVU68197.1 and PVU68206.1

30. rxn07679, EC 4.2.1.74
   3-Hydroxy-OPC8-CoA <-> H2O + trans-2-Enoyl-OPC8-CoA  (cytosol)
   Genes: PVU68197.1 and PVU68206.1

31. rxn07680, EC 1.1.1.35
   NAD + 3-Hydroxy-OPC8-CoA <-> H+ + NADH + 3-Oxo-OPC8-CoA  (cytosol)
   Genes: PVU68206.1

32. rxn07683, EC 4.2.1.74
   3-Hydroxy-OPC6-CoA <-> H2O + trans-2-Enoyl-OPC6-CoA  (cytosol)
   Genes: PVU68197.1 and PVU68206.1

33. rxn07684, EC 1.1.1.35
   NAD + 3-Hydroxy-OPC6-CoA <-> H+ + NADH + 3-Oxo-OPC6-CoA  (cytosol)
   Genes: PVU68206.1

34. rxn07687, EC 4.2.1.74
   3-Hydroxy-OPC4-CoA <-> H2O + trans-2-Enoyl-OPC4-CoA  (cytosol)
   Genes: PVU68197.1 and PVU68206.1

35. rxn07688, EC 1.1.1.35
   NAD + 3-Hydroxy-OPC4-CoA <-> H+ + NADH + 3-Oxo-OPC4-CoA  (cytosol)
   Genes: PVU68206.1

36. 3-hydroxy-5-methylhex-4-enoyl-CoA hydro-lyase, EC 4.2.1.17
   H2O + (2E)-5-Methylhexa-2,4-dienoyl-CoA <-> 3-Hydroxy-5-methylhex-4-enoyl-CoA  (cytosol)
   Genes: PVU68197.1 and PVU68206.1

37. 3-hydroxy-5-methylhex-4-enoyl-CoA:NAD+ oxidoreductase, EC 1.1.1.35
   NAD + 3-Hydroxy-5-methylhex-4-enoyl-CoA <-> H+ + NADH + 5-Methyl-3-oxo-4-hexenoyl-CoA  (cytosol)
   Genes: PVU68206.1

38. 3-hydroxyacyl-CoA dehydratase (3-hydroxyoctadecanoyl-CoA), EC 4.2.1.17
   (S)-3-Hydroxyoctadecanoyl-CoA <-> H2O + (2E)-Octadecenoyl-CoA  (cytosol)
   Genes: PVU68197.1 and PVU68206.1

39. 3-hydroxyacyl-CoA dehydrogenase (3-oxooctadecanoyl-CoA), EC 1.1.1.35
   NAD + (S)-3-Hydroxyoctadecanoyl-CoA -> H+ + NADH + 3-Oxostearoyl-CoA  (cytosol)
   Genes: PVU68206.1

40. Enoyl-CoA hydratase, EC 4.2.1.17
   H+ + H2O + Methacrylyl-CoA <-> 3-Hydroxyisobutyryl-CoA  (cytosol)
   Genes: PVU68197.1 and PVU68206.1

41. 3-Hydroxy-2-methylpropanoate:NAD+ oxidoreductase, EC 1.1.1.35
   NAD + (2R)-3-hydroxy-2-methylpropanoate <-> H+ + NADH + (2S)-2-methyl-3-oxopropanoate  (cytosol)
   Genes: PVU68206.1

Genes: PVU68206.1, PVU68197.1